Cardiolipin Biosynthesis CL(22:5(4Z,7Z,10Z,13Z,16Z)/22:5(7Z,10Z,13Z,16Z,19Z)/16:0/22:5(4Z,7Z,10Z,13Z,16Z)) (SMP0342023)

Organism: Mus musculus
Category: Metabolite Pathway / Metabolic

Description
Cardiolipin (CL) is an important component of the inner mitochondrial membrane where it constitutes about 20% of the total lipid composition. It is essential for the optimal function of numerous enzymes that are involved in mitochondrial energy metabolism (Wikipedia). Cardiolipin biosynthesis occurs mainly in the mitochondria, but there also exists an alternative synthesis route for CDP-diacylglycerol that takes place in the endoplasmic reticulum. This second route may supplement this pathway. All membrane-localized enzymes are coloured dark green in the image. First, dihydroxyacetone phosphate (or glycerone phosphate) from glycolysis is used by the cytosolic enzyme glycerol-3-phosphate dehydrogenase [NAD(+)] to synthesize sn-glycerol 3-phosphate. Second, the mitochondrial outer membrane enzyme glycerol-3-phosphate acyltransferase esterifies an acyl-group to the sn-1 position of sn-glycerol 3-phosphate to form 1-acyl-sn-glycerol 3-phosphate (lysophosphatidic acid or LPA). Third, the enzyme 1-acyl-sn-glycerol-3-phosphate acyltransferase converts LPA into phosphatidic acid (PA or 1,2-diacyl-sn-glycerol 3-phosphate) by esterifying an acyl-group to the sn-2 position of the glycerol backbone. PA is then transferred to the inner mitochondrial membrane to continue cardiolipin synthesis. Fourth, magnesium-dependent phosphatidate cytidylyltransferase catalyzes the conversion of PA into CDP-diacylglycerol. Fifth, CDP-diacylglycerol--glycerol-3-phosphate 3-phosphatidyltransferase synthesizes phosphatidylglycerophosphate (PGP). Sixth, phosphatidylglycerophosphatase and protein-tyrosine phosphatase dephosphorylates PGP to form phosphatidylglycerol (PG). Last, cardiolipin synthase catalyzes the synthesis of cardiolipin by transferring a phosphatidyl group from a second CDP-diacylglycerol to PG. It requires a divalent metal cation cofactor.

References
PMID 3027100, PMID 3755721, PMID 3015943, PMID 1721057, PMID 16682971, PMID 16141072